One subsystem of NT5002 (franciscozorrilla/melanie_screen_GEMs), a genome-scale metabolic model of an organism or community that the file does not name: 15 reactions and 11 genes.
The model file names no subsystems; reactions are grouped by the subsystem or pathway that their identifiers have in BiGG, VMH, KEGG or MetaCyc, so a group may be only a fragment of its pathway.

1. Acetolactate synthase, EC 2.2.1.6
   H+ + 2 Pyruvate → (S)-2-Acetolactate + CO2  (cytosol)
   Genes: NZ_CP072255_1_1205 or NZ_CP072255_1_2673 or NZ_CP072255_1_2674 or (NZ_CP072255_1_1205 and NZ_CP072255_1_2674) or (NZ_CP072255_1_2673 and NZ_CP072255_1_2674)

2. Ketol-acid reductoisomerase (2,3-dihydroxy-3-methylbutanoate), EC 1.1.1.86
   (R)-2,3-Dihydroxy-3-methylbutanoate + Nicotinamide adenine dinucleotide phosphate ⇌ (S)-2-Acetolactate + H+ + Nicotinamide adenine dinucleotide phosphate - reduced  (cytosol)

3. Dihydroxy-acid dehydratase (2,3-dihydroxy-3-methylbutanoate), EC 4.2.1.9
   (R)-2,3-Dihydroxy-3-methylbutanoate → 3-Methyl-2-oxobutanoate + H2O  (cytosol)
   Genes: NZ_CP072255_1_2675

4. 2-isopropylmalate synthase, EC 2.3.3.13
   3-Methyl-2-oxobutanoate + Acetyl-CoA + H2O → 3-Carboxy-3-hydroxy-4-methylpentanoate + Coenzyme A + H+  (cytosol)
   Genes: NZ_CP072255_1_356 or NZ_CP072255_1_359

5. 2-isopropylmalate hydratase, EC 4.2.1.33
   2-Isopropylmaleate + H2O ⇌ 3-Carboxy-3-hydroxy-4-methylpentanoate  (cytosol)
   Genes: NZ_CP072255_1_357 or (NZ_CP072255_1_357 and NZ_CP072255_1_358)

6. Valine transaminase, EC 2.6.1.6
   2-Oxoglutarate + L-Valine ⇌ 3-Methyl-2-oxobutanoate + L-Glutamate  (cytosol)
   Genes: NZ_CP072255_1_2872

7. Isoleucine transaminase, EC 2.6.1.42
   2-Oxoglutarate + L-Isoleucine ⇌ (S)-3-Methyl-2-oxopentanoate + L-Glutamate  (cytosol)
   Genes: NZ_CP072255_1_2872

8. Leucine transaminase, EC 2.6.1.67
   2-Oxoglutarate + L-Leucine ⇌ 4-Methyl-2-oxopentanoate + L-Glutamate  (cytosol)
   Genes: NZ_CP072255_1_2872

9. 3-isopropylmalate dehydrogenase, EC 1.1.1.85
   3-Carboxy-2-hydroxy-4-methylpentanoate + Nicotinamide adenine dinucleotide → 3-Carboxy-4-methyl-2-oxopentanoate + H+ + Nicotinamide adenine dinucleotide - reduced  (cytosol)
   Genes: NZ_CP072255_1_361

10. 2-Oxo-4-methyl-3-carboxypentanoate decarboxylation, EC 1.1.1.85
   3-Carboxy-4-methyl-2-oxopentanoate + H+ → 4-Methyl-2-oxopentanoate + CO2  (cytosol)
   Genes: NZ_CP072255_1_361 (can also be spontaneous)

11. 3-isopropylmalate dehydratase, EC 4.2.1.33
   3-Carboxy-2-hydroxy-4-methylpentanoate ⇌ 2-Isopropylmaleate + H2O  (cytosol)
   Genes: NZ_CP072255_1_357 or (NZ_CP072255_1_357 and NZ_CP072255_1_358)

12. L-threonine deaminase, EC 4.3.1.19
   L-Threonine → 2-Oxobutanoate + Ammonium  (cytosol)
   Genes: NZ_CP072255_1_2354

13. 2-aceto-2-hydroxybutanoate synthase, EC 2.2.1.6
   2-Oxobutanoate + H+ + Pyruvate → (S)-2-Aceto-2-hydroxybutanoate + CO2  (cytosol)
   Genes: NZ_CP072255_1_1205 or NZ_CP072255_1_2673 or NZ_CP072255_1_2674 or (NZ_CP072255_1_1205 and NZ_CP072255_1_2674) or (NZ_CP072255_1_2673 and NZ_CP072255_1_2674)

14. Ketol-acid reductoisomerase (2-Acetolactate), EC 1.1.1.86
   (S)-2-Aceto-2-hydroxybutanoate + H+ + Nicotinamide adenine dinucleotide phosphate - reduced ⇌ (R)-2,3-Dihydroxy-3-methylpentanoate + Nicotinamide adenine dinucleotide phosphate  (cytosol)

15. Dihydroxy-acid dehydratase (2,3-dihydroxy-3-methylpentanoate), EC 4.2.1.9
   (R)-2,3-Dihydroxy-3-methylpentanoate → (S)-3-Methyl-2-oxopentanoate + H2O  (cytosol)
   Genes: NZ_CP072255_1_2675

Subsystem: Valine, leucine, and isoleucine metabolism